One subsystem of AlgaGEM (anvasquezre/cobrapy_pipeline), a genome-scale metabolic model of an organism or community that the file does not name: 26 reactions and 41 genes.

- L-Tyrosine_c + 2-Oxoglutarate_c <=> 3-(4-Hydroxyphenyl)pyruvate + L-Glutamate_c in the cytosol. aspartate aminotransferase, cytoplasmic isozyme 2 / transaminase A (ASP4) (EC 2.6.1.1), encoded by CHLREDRAFT_103841 or CHLREDRAFT_118364 or CHLREDRAFT_126943 or CHLREDRAFT_174097 or CHLREDRAFT_186959 or CHLREDRAFT_191703.
- 3-(4-Hydroxyphenyl)pyruvate + Oxygen_c => Homogentisate + CO2_c in the cytosol. 4-hydroxyphenylpyruvate dioxygenase (HPD) (EC 1.13.11.27), encoded by CHLREDRAFT_137761 or CHLREDRAFT_149028.
- Homogentisate + Oxygen_c + NADPH => Gentisate aldehyde + CO2_c + NADP+ + H+_c + H2O_c in the cytosol. 2,3-biphosphoglycerate-independent phosphoglycerate mutase family protein / phosphoglyceromutase family protein (EC 4.1.1.-), encoded by CHLREDRAFT_119977.
- Succinate semialdehyde + NAD+ + H2O_c <=> Succinate_c + NADH + H+_c in the cytosol. succinate-semialdehyde dehydrogenase (SSADH1) (EC 1.2.1.16), encoded by CHLREDRAFT_118012.
- 3-Fumarylpyruvate + H2O_c => Fumarate + Pyruvate_c in the cytosol. CHLREDRAFT_137306 hypothetical protein  [SP:A8IYG3_CHLRE], encoded by CHLREDRAFT_137306.
- Acetoacetate + Fumarate <=> 4-Fumarylacetoacetate + H2O_c in the cytosol. fumarylacetoacetase, putative (EC 3.7.1.2), encoded by CHLREDRAFT_122609.
- Tyramine + H2O_c + Oxygen_c => 4-Hydroxyphenylacetaldehyde + NH3_c + H2O2 in the cytosol. copper amine oxidase, putative (EC 1.4.3.6), encoded by CHLREDRAFT_176519 or CHLREDRAFT_178662 or CHLREDRAFT_187700 or CHLREDRAFT_206147.
- L-Noradrenaline + H2O_c + Oxygen_c => 3,4-Dihydroxymandelaldehyde + NH3_c + H2O2 in the cytosol. CHLREDRAFT_187700 hypothetical protein  [SP:A8I0K5_CHLRE], encoded by CHLREDRAFT_187700.
- 3,4-Dihydroxyphenylethyleneglycol + NAD+ <=> 3,4-Dihydroxymandelaldehyde + NADH in the cytosol. alcohol dehydrogenase, putative (EC 1.1.1.1, 1.1.1.284), encoded by CHLREDRAFT_121409 or CHLREDRAFT_133318.
- L-Adrenaline + H2O_c + Oxygen_c => 3,4-Dihydroxymandelaldehyde + Methylamine + H2O2 in the cytosol. CHLREDRAFT_187700 hypothetical protein  [SP:A8I0K5_CHLRE], encoded by CHLREDRAFT_187700.
- 4-(2-Aminoethyl)-1,2-benzenediol + H2O_c + Oxygen_c => 3,4-Dihydroxyphenylacetaldehyde + NH3_c + H2O2 in the cytosol. copper amine oxidase, putative (EC 1.4.3.6), encoded by CHLREDRAFT_176519 or CHLREDRAFT_178662 or CHLREDRAFT_187700 or CHLREDRAFT_206147.
- 3-Methoxytyramine + H2O_c + Oxygen_c => 3-Methoxy-4-hydroxyphenylacetaldehyde + H2O2 + NH3_c in the cytosol. CHLREDRAFT_187700 hypothetical protein  [SP:A8I0K5_CHLRE], encoded by CHLREDRAFT_187700.
- L-Normetanephrine + H2O_c + Oxygen_c => 3-Methoxy-4-hydroxyphenylglycolaldehyde + NH3_c + H2O2 in the cytosol. CHLREDRAFT_187700 hypothetical protein  [SP:A8I0K5_CHLRE], encoded by CHLREDRAFT_187700.
- L-Metanephrine + H2O_c + Oxygen_c => 3-Methoxy-4-hydroxyphenylglycolaldehyde + H2O2 + Methylamine in the cytosol. CHLREDRAFT_187700 hypothetical protein  [SP:A8I0K5_CHLRE], encoded by CHLREDRAFT_187700.
- Homogentisate + Oxygen_c => 4-Maleylacetoacetate in the cytosol. homogentisate 1,2-dioxygenase (EC 1.13.11.5), encoded by CHLREDRAFT_76437.
- 3-(4-Hydroxyphenyl)pyruvate <=> 2-Hydroxy-3-(4-hydroxyphenyl)propenoate in the cytosol. CHLREDRAFT_170481 hypothetical protein  [SP:A8IQJ2_CHLRE], encoded by CHLREDRAFT_170481.
- L-Tyrosine_c => Tyramine + CO2_c in the cytosol. tyrosine decarboxylase, putative (EC 4.1.1.25), encoded by CHLREDRAFT_116869.
- L-Tyrosine_c => 4-Coumarate + NH3_c in the cytosol. phenylalanine ammonia-lyase 1 (PAL1) (EC 4.3.1.5), encoded by At2g37040 or At3g10340 or At3g53260 or At5g04230.
- 4-Hydroxy-2-oxo-heptanedioate => Succinate semialdehyde + Pyruvate_c in the cytosol. threonine aldolase family protein (EC 4.1.2.-), encoded by At3g04520.
- 3,4-Dihydroxy-L-phenylalanine => 4-(2-Aminoethyl)-1,2-benzenediol + CO2_c in the cytosol. tyrosine decarboxylase, putative (EC 4.1.1.25), encoded by CHLREDRAFT_116869.
- 4-(2-Aminoethyl)-1,2-benzenediol + Ascorbate_c + Oxygen_c => L-Noradrenaline + Dehydroascorbate + H2O_c in the cytosol. CHLREDRAFT_196798 monooxygenase, DBH-like protein  [SP:A8J975_CHLRE], encoded by CHLREDRAFT_196798.
- L-Dopachrome => 5,6-Dihydroxyindole + CO2_c in the cytosol. 2,3-biphosphoglycerate-independent phosphoglycerate mutase family protein / phosphoglyceromutase family protein (EC 4.1.1.-), encoded by CHLREDRAFT_119977.
- N-Methyltyramine + S-Adenosyl-L-methionine => Hordenine + S-Adenosyl-L-homocysteine in the cytosol. protein arginine N-methyltransferase family protein (EC 2.1.1.-), encoded by CHLREDRAFT_102084 or CHLREDRAFT_105410 or CHLREDRAFT_114222 or CHLREDRAFT_114319 or CHLREDRAFT_118405 or CHLREDRAFT_145893 or CHLREDRAFT_170884 or CHLREDRAFT_176383 or CHLREDRAFT_189872 or CHLREDRAFT_205758.
- 2-Hydroxyhepta-2,4-dienedioate => 2-Oxohept-3-enedioate in the cytosol. enoyl-CoA hydratase/isomerase family (EC 5.3.3.-), encoded by At5g43280.
- 4-Hydroxyphenylacetyl-CoA + Glycine_c => 4-Hydroxyphenylacetylglycine + CoA_c in the cytosol. branched chain alpha-keto acid dehydrogenase E2 subunit (din3) (EC 2.3.1.-), encoded by CHLREDRAFT_165799 or CHLREDRAFT_173749 or CHLREDRAFT_76671.
- 2-Carboxy-2,3-dihydro-5,6-dihydroxyindole => 5,6-Dihydroxyindole + CO2_c in the cytosol. 2,3-biphosphoglycerate-independent phosphoglycerate mutase family protein / phosphoglyceromutase family protein (EC 4.1.1.-), encoded by CHLREDRAFT_119977.

Genes: CHLREDRAFT_118012, CHLREDRAFT_103841, CHLREDRAFT_118364, CHLREDRAFT_126943, CHLREDRAFT_174097, CHLREDRAFT_186959, CHLREDRAFT_191703, CHLREDRAFT_116869, At2g37040, At3g10340, At3g53260, At5g04230, CHLREDRAFT_137306, CHLREDRAFT_122609, At3g04520, CHLREDRAFT_176519, CHLREDRAFT_178662, CHLREDRAFT_187700, CHLREDRAFT_206147, CHLREDRAFT_119977, CHLREDRAFT_76437, CHLREDRAFT_137761, CHLREDRAFT_149028, CHLREDRAFT_196798, CHLREDRAFT_170481, CHLREDRAFT_102084, CHLREDRAFT_105410, CHLREDRAFT_114222, CHLREDRAFT_114319, CHLREDRAFT_118405, CHLREDRAFT_145893, CHLREDRAFT_170884, CHLREDRAFT_176383, CHLREDRAFT_189872, CHLREDRAFT_205758, At5g43280, CHLREDRAFT_165799, CHLREDRAFT_173749, CHLREDRAFT_76671, CHLREDRAFT_121409, CHLREDRAFT_133318

Subsystem: Tyrosine metabolism